Biosynthesis of cofactors - Streptomyces flavofungini (part 2 of 2)
KEGG pathway sfp01240
Organism: Streptomyces flavofungini (Prokaryotes > Bacteria > Actinomycetota > Streptomyces)
Derived from the reference map by orthology, which does not show that the pathway is active here.

Cobalamin biosynthesis, aerobic, uroporphyrinogen III => precorrin 2 => cobyrinate a,c-diamide (module M00925, partly present):
Step 6: Precorrin 5 => Precorrin 6X. Precorrin 6X + Acetate + S-Adenosyl-L-homocysteine <=> Precorrin 5 + S-Adenosyl-L-methionine + H2O (R05219, EC 2.1.1.152). Catalysed by precorrin-6A synthase: cobF (QUY26_05055).
Step 7: Precorrin 6X => Precorrin 6Y. Precorrin 6Y + NADP+ <=> Precorrin 6X + NADPH + H+ (R05150, EC 1.3.1.54). Catalysed by precorrin-6A/cobalt-precorrin-6A reductase: QUY26_05065.
Step 8: Precorrin 6Y => Precorrin 8X. 2 S-Adenosyl-L-methionine + Precorrin 6Y <=> 2 S-Adenosyl-L-homocysteine + Precorrin 8X + CO2 (R05149, EC 2.1.1.132). Catalysed by precorrin-6B C5,15-methyltransferase / cobalt-precorrin-6B C5,C15-methyltransferase: cbiE.
Step 9: Precorrin 8X <=> Hydrogenobyrinate (R05177, EC 5.4.99.61). Catalysed by precorrin-8X/cobalt-precorrin-8 methylmutase: QUY26_31075.
Step 10: Hydrogenobyrinate => Hydrogenobyrinate a,c diamide. Hydrogenobyrinate + 2 L-Glutamine + 2 ATP + 2 H2O <=> Hydrogenobyrinate a,c diamide + 2 Orthophosphate + 2 L-Glutamate + 2 ADP (R05224, EC 6.3.5.9). Catalysed by cobyrinic acid a,c-diamide synthase: QUY26_31105.
Step 11: Hydrogenobyrinate a,c diamide => Cob(II)yrinate a,c diamide. Hydrogenobyrinate a,c diamide + Cobalt ion + ATP + H2O <=> Cob(II)yrinate a,c diamide + Orthophosphate + ADP + H+ (R05227, EC 6.6.1.2). Catalysed by cobaltochelatase CobN: cobN (QUY26_31120).

Riboflavin biosynthesis, plants and bacteria, GTP => riboflavin/FMN/FAD (module M00125, partly present):
Step 1: GTP => 2,5-Diamino-6-(5-phospho-D-ribosylamino)pyrimidin-4(3H)-one. GTP + 4 H2O <=> Formate + 2,5-Diamino-6-(5-phospho-D-ribosylamino)pyrimidin-4(3H)-one + 2 Orthophosphate (R00425, EC 3.5.4.25). Catalysed by 3,4-dihydroxy 2-butanone 4-phosphate synthase / GTP cyclohydrolase II: QUY26_33915.
Step 2: 2,5-Diamino-6-(5-phospho-D-ribosylamino)pyrimidin-4(3H)-one => 5-Amino-6-(5'-phosphoribosylamino)uracil. 2,5-Diamino-6-(5-phospho-D-ribosylamino)pyrimidin-4(3H)-one + H2O <=> 5-Amino-6-(5'-phosphoribosylamino)uracil + Ammonia (R03459, EC 3.5.4.26). Catalysed by diaminohydroxyphosphoribosylaminopyrimidine deaminase / 5-amino-6-(5-phosphoribosylamino)uracil reductase: ribD (QUY26_33900).
Step 3: 5-Amino-6-(5'-phosphoribosylamino)uracil => 5-Amino-6-(5'-phospho-D-ribitylamino)uracil. 5-Amino-6-(5'-phospho-D-ribitylamino)uracil + NADP+ <=> 5-Amino-6-(5'-phosphoribosylamino)uracil + NADPH + H+ (R03458, EC 1.1.1.193). Catalysed by diaminohydroxyphosphoribosylaminopyrimidine deaminase / 5-amino-6-(5-phosphoribosylamino)uracil reductase: ribD.
Step 4: 5-Amino-6-(5'-phospho-D-ribitylamino)uracil => 5-Amino-6-(1-D-ribitylamino)uracil. Reaction R07280. No gene is listed for this step.
Step 5: New starting compound: D-Ribulose 5-phosphate => L-3,4-Dihydroxybutan-2-one 4-phosphate. D-Ribulose 5-phosphate <=> L-3,4-Dihydroxybutan-2-one 4-phosphate + Formate (R07281, EC 4.1.99.12). Catalysed by 3,4-dihydroxy 2-butanone 4-phosphate synthase / GTP cyclohydrolase II: QUY26_33915.
Step 6: 5-Amino-6-(1-D-ribitylamino)uracil + L-3,4-Dihydroxybutan-2-one 4-phosphate => 6,7-Dimethyl-8-(D-ribityl)lumazine. 5-Amino-6-(1-D-ribitylamino)uracil + L-3,4-Dihydroxybutan-2-one 4-phosphate <=> 6,7-Dimethyl-8-(D-ribityl)lumazine + 2 H2O + Orthophosphate (R04457, EC 2.5.1.78). Catalysed by 6,7-dimethyl-8-ribityllumazine synthase: ribH (QUY26_33920).
Step 7: 6,7-Dimethyl-8-(D-ribityl)lumazine => Riboflavin. 2 6,7-Dimethyl-8-(D-ribityl)lumazine <=> Riboflavin + 5-Amino-6-(1-D-ribitylamino)uracil (R00066, EC 2.5.1.9). Catalysed by riboflavin synthase: QUY26_33905.
Step 8: Riboflavin => FMN. ATP + Riboflavin <=> ADP + FMN (R00549, EC 2.7.1.26). Catalysed by riboflavin kinase / FMN adenylyltransferase: QUY26_09945.
Step 9: FMN => FAD. ATP + FMN <=> Diphosphate + FAD (R00161, EC 2.7.7.2). Catalysed by riboflavin kinase / FMN adenylyltransferase: QUY26_09945.

De novo pyrimidine biosynthesis, glutamine (+ PRPP) => UMP (module M00051, partly present):
Step 1: L-Glutamine => Carbamoyl phosphate. 2 ATP + L-Glutamine + HCO3- + H2O <=> 2 ADP + Orthophosphate + L-Glutamate + Carbamoyl phosphate (R00575, EC 6.3.5.5). Catalysed by carbamoyl-phosphate synthase large subunit: carB (QUY26_33710); carbamoyl-phosphate synthase small subunit: carA (QUY26_33705).
Step 2: Carbamoyl phosphate => N-Carbamoyl-L-aspartate. Carbamoyl phosphate + L-Aspartate <=> Orthophosphate + N-Carbamoyl-L-aspartate (R01397, EC 2.1.3.2). Catalysed by aspartate carbamoyltransferase catalytic subunit: QUY26_33690.
Step 3: N-Carbamoyl-L-aspartate => (S)-Dihydroorotate. (S)-Dihydroorotate + H2O <=> N-Carbamoyl-L-aspartate (R01993, EC 3.5.2.3). Catalysed by dihydroorotase: QUY26_33695.
Step 4: (S)-Dihydroorotate => Orotate. (S)-Dihydroorotate + Quinone <=> Orotate + Hydroquinone (R01868, EC 1.3.5.2). Catalysed by dihydroorotate dehydrogenase: QUY26_33715.
Step 5: Orotate + 5-Phospho-alpha-D-ribose 1-diphosphate => Orotidine 5'-phosphate. Orotidine 5'-phosphate + Diphosphate <=> Orotate + 5-Phospho-alpha-D-ribose 1-diphosphate (R01870, EC 2.4.2.10). Catalysed by orotate phosphoribosyltransferase: pyrE (QUY26_18240).
Step 6: Orotidine 5'-phosphate => UMP. Orotidine 5'-phosphate <=> UMP + CO2 (R00965, EC 4.1.1.23). Catalysed by orotidine-5'-phosphate decarboxylase: pyrF (QUY26_33720).

Pimeloyl-ACP biosynthesis, BioC-BioH pathway, malonyl-ACP => pimeloyl-ACP (module M00572, partly present):
Step 1: Malonyl-[acyl-carrier protein] => Malonyl-[acp] methyl ester. Reaction R09543. No gene is listed for this step.
Step 2: Malonyl-[acp] methyl ester => 3-Ketoglutaryl-[acp] methyl ester. Malonyl-[acp] methyl ester + Malonyl-[acyl-carrier protein] <=> 3-Ketoglutaryl-[acp] methyl ester + CO2 + Acyl-carrier protein (R10115, EC 2.3.1.179). Catalysed by 3-oxoacyl-[acyl-carrier-protein] synthase II: QUY26_02240, QUY26_20865, fabF (QUY26_28015), QUY26_38380, QUY26_39365.
Step 3: 3-Ketoglutaryl-[acp] methyl ester => 3-Hydroxyglutaryl-[acp] methyl ester. 3-Ketoglutaryl-[acp] methyl ester + NADPH + H+ <=> 3-Hydroxyglutaryl-[acp] methyl ester + NADP+ (R10116, EC 1.1.1.100). Catalysed by 3-oxoacyl-[acyl-carrier protein] reductase: fabG (QUY26_02145), QUY26_07450, QUY26_09695, QUY26_10180, QUY26_16245, QUY26_18655, QUY26_20850, QUY26_30840, QUY26_31230, fabG (QUY26_31385), fabG (QUY26_34470), QUY26_34850, QUY26_38400, QUY26_39110, fabG (QUY26_39385).
Step 4: 3-Hydroxyglutaryl-[acp] methyl ester => Enoylglutaryl-[acp] methyl ester. 3-Hydroxyglutaryl-[acp] methyl ester <=> Enoylglutaryl-[acp] methyl ester + H2O (R10117, EC 4.2.1.59). Catalysed by 3-hydroxyacyl-[acyl-carrier-protein] dehydratase: fabZ (QUY26_39375).
Step 5: Enoylglutaryl-[acp] methyl ester => Glutaryl-[acp] methyl ester. Reaction R10118. No gene is listed for this step.
Step 6: Glutaryl-[acp] methyl ester => 3-Ketopimeloyl-[acp] methyl ester. Glutaryl-[acp] methyl ester + Malonyl-[acyl-carrier protein] <=> 3-Ketopimeloyl-[acp] methyl ester + CO2 + Acyl-carrier protein (R10119, EC 2.3.1.179). Catalysed by 3-oxoacyl-[acyl-carrier-protein] synthase II: QUY26_02240, QUY26_20865, fabF, QUY26_38380, QUY26_39365.
Step 7: 3-Ketopimeloyl-[acp] methyl ester => 3-Hydroxypimeloyl-[acp] methyl ester. 3-Ketopimeloyl-[acp] methyl ester + NADPH + H+ <=> 3-Hydroxypimeloyl-[acp] methyl ester + NADP+ (R10120, EC 1.1.1.100). Catalysed by 3-oxoacyl-[acyl-carrier protein] reductase: fabG, QUY26_07450, QUY26_09695, QUY26_10180, QUY26_16245, QUY26_18655, QUY26_20850, QUY26_30840, QUY26_31230, QUY26_34850, QUY26_38400, QUY26_39110.
Step 8: 3-Hydroxypimeloyl-[acp] methyl ester => Enoylpimeloyl-[acp] methyl ester. 3-Hydroxypimeloyl-[acp] methyl ester <=> Enoylpimeloyl-[acp] methyl ester + H2O (R10121, EC 4.2.1.59). Catalysed by 3-hydroxyacyl-[acyl-carrier-protein] dehydratase: fabZ.
Step 9: Enoylpimeloyl-[acp] methyl ester => Pimeloyl-[acyl-carrier protein] methyl ester. Reaction R10122. No gene is listed for this step.
Step 10: Pimeloyl-[acyl-carrier protein] methyl ester => Pimeloyl-[acyl-carrier protein]. Reaction R09725. No gene is listed for this step.

NAD biosynthesis, tryptophan => quinolinate => NAD (module M00912, partly present):
Step 1: L-Tryptophan => L-Formylkynurenine. L-Tryptophan + Oxygen <=> L-Formylkynurenine (R00678, EC 1.13.11.11). Catalysed by tryptophan 2,3-dioxygenase: QUY26_18220.
Step 2: L-Formylkynurenine => L-Kynurenine. Reaction R01959. No gene is listed for this step.
Step 3: L-Kynurenine => 3-Hydroxy-L-kynurenine. Reaction R01960. No gene is listed for this step.
Step 4: 3-Hydroxy-L-kynurenine => 3-Hydroxyanthranilate. 3-Hydroxy-L-kynurenine + H2O <=> 3-Hydroxyanthranilate + L-Alanine (R02668, EC 3.7.1.3). Catalysed by kynureninase: kynU (QUY26_18215).
Step 5: 3-Hydroxyanthranilate => 2-Amino-3-carboxymuconate semialdehyde. Reaction R02665. No gene is listed for this step.
Step 6: 2-Amino-3-carboxymuconate semialdehyde => Quinolinate. Quinolinate + H2O <=> 2-Amino-3-carboxymuconate semialdehyde (R04293). Non-enzymatic.
Step 7: Quinolinate => Nicotinate D-ribonucleotide. Reaction R03348 (nadC), as in step 3 of module M00115.
Step 8: Nicotinate D-ribonucleotide => Deamino-NAD+. Reaction R03005 (nadD), as in step 4 of module M00115.
Step 9: Deamino-NAD+ => NAD+. Reaction R00189 (nadE), as in step 5 of module M00115. Alternatively: Reaction R00257 (QUY26_28810), as in step 5 of module M00115.

Thiamine biosynthesis, prokaryotes, AIR (+ DXP/glycine) => TMP/TPP (module M00895, partly present):
Step 1: Sulfur-carrier protein => Adenylyl-[sulfur-carrier protein]. Reaction R07459. No gene is listed for this step.
Step 2: Adenylyl-[sulfur-carrier protein] => Thiocarboxy-[sulfur-carrier protein]. Reaction R07461. No gene is listed for this step.
Step 3: New starting compound: Glycine => Iminoglycine. Glycine + Oxygen <=> Iminoglycine + Hydrogen peroxide (R07463, EC 1.4.3.19). Catalysed by glycine oxidase: thiO (QUY26_29590).
Step 4: 1-Deoxy-D-xylulose 5-phosphate + Iminoglycine + Thiocarboxy-[sulfur-carrier protein] => 2-[(2R,5Z)-2-Carboxy-4-methylthiazol-5(2H)-ylidene]ethyl phosphate. 1-Deoxy-D-xylulose 5-phosphate + Iminoglycine + Thiocarboxy-[sulfur-carrier protein] <=> 2-[(2R,5Z)-2-Carboxy-4-methylthiazol-5(2H)-ylidene]ethyl phosphate + Sulfur-carrier protein + 2 H2O (R10247, EC 2.8.1.10). Catalysed by thiazole synthase: QUY26_29580.
Step 5: 2-[(2R,5Z)-2-Carboxy-4-methylthiazol-5(2H)-ylidene]ethyl phosphate => 2-(2-Carboxy-4-methylthiazol-5-yl)ethyl phosphate. Reaction R09977. No gene is listed for this step.
Step 6: New starting compound: Aminoimidazole ribotide => 4-Amino-2-methyl-5-(phosphooxymethyl)pyrimidine. Aminoimidazole ribotide + S-Adenosyl-L-methionine <=> 4-Amino-2-methyl-5-(phosphooxymethyl)pyrimidine + 5'-Deoxyadenosine + L-Methionine + Formate + CO (R03472, EC 4.1.99.17). Catalysed by phosphomethylpyrimidine synthase: thiC (QUY26_19865).
Step 7: 4-Amino-2-methyl-5-(phosphooxymethyl)pyrimidine => 4-Amino-5-hydroxymethyl-2-methylpyrimidine diphosphate. ATP + 4-Amino-2-methyl-5-(phosphooxymethyl)pyrimidine <=> ADP + 4-Amino-5-hydroxymethyl-2-methylpyrimidine diphosphate (R04509, EC 2.7.4.7). Catalysed by hydroxymethylpyrimidine/phosphomethylpyrimidine kinase: thiD (QUY26_10530).
Step 8: 4-Amino-5-hydroxymethyl-2-methylpyrimidine diphosphate + 2-(2-Carboxy-4-methylthiazol-5-yl)ethyl phosphate => Thiamin monophosphate. 4-Amino-5-hydroxymethyl-2-methylpyrimidine diphosphate + 2-(2-Carboxy-4-methylthiazol-5-yl)ethyl phosphate <=> Thiamin monophosphate + Diphosphate + CO2 (R10712, EC 2.5.1.3). Catalysed by thiamine-phosphate pyrophosphorylase: thiE (QUY26_29605).
Step 9: Thiamin monophosphate => Thiamin diphosphate. ATP + Thiamin monophosphate <=> ADP + Thiamin diphosphate (R00617, EC 2.7.4.16). Catalysed by thiamine-monophosphate kinase: QUY26_10535.

Molybdenum cofactor biosynthesis, GTP => molybdenum cofactor (module M00880, partly present):
Step 1: GTP => (8S)-3',8-Cyclo-7,8-dihydroguanosine 5'-triphosphate. GTP + S-Adenosyl-L-methionine + Reduced acceptor <=> (8S)-3',8-Cyclo-7,8-dihydroguanosine 5'-triphosphate + 5'-Deoxyadenosine + L-Methionine + Acceptor (R09394, EC 4.1.99.22). Catalysed by GTP 3',8-cyclase: moaA (QUY26_31350).
Step 2: (8S)-3',8-Cyclo-7,8-dihydroguanosine 5'-triphosphate => Precursor Z. (8S)-3',8-Cyclo-7,8-dihydroguanosine 5'-triphosphate + H2O <=> Precursor Z + Diphosphate (R11372, EC 4.6.1.17). Catalysed by cyclic pyranopterin monophosphate synthase: moaC (QUY26_23175).
Step 3: Precursor Z => Molybdopterin. Precursor Z + 2 Thiocarboxy-[sulfur-carrier protein] <=> Molybdopterin + 2 Sulfur-carrier protein (R09395, EC 2.8.1.12). Catalysed by molybdopterin synthase catalytic subunit: QUY26_12625.
Step 4: Molybdopterin => Adenylated molybdopterin. Reaction R09726. No gene is listed for this step.
Step 5: Adenylated molybdopterin => Molybdoenzyme molybdenum cofactor. Adenylated molybdopterin + Molybdate <=> Molybdoenzyme molybdenum cofactor + AMP + H2O (R09735, EC 2.10.1.1). Catalysed by molybdopterin molybdotransferase: QUY26_18965, QUY26_23170.

C1-unit interconversion, prokaryotes (module M00140, partly present):
Step 1: Tetrahydrofolate => 5,10-Methylenetetrahydrofolate. 5,10-Methylenetetrahydrofolate + Glycine + H2O <=> Tetrahydrofolate + L-Serine (R00945, EC 2.1.2.1). Catalysed by glycine hydroxymethyltransferase: glyA (QUY26_11155), glyA (QUY26_11920), glyA (QUY26_14635).
Step 2: 5,10-Methylenetetrahydrofolate <=> 5,10-Methenyltetrahydrofolate. 5,10-Methylenetetrahydrofolate + NADP+ <=> 5,10-Methenyltetrahydrofolate + NADPH (R01220, EC 1.5.1.5). Catalysed by methylenetetrahydrofolate dehydrogenase (NADP+) / methenyltetrahydrofolate cyclohydrolase: QUY26_14890.
Step 3: 5,10-Methenyltetrahydrofolate <=> 10-Formyltetrahydrofolate. 5,10-Methenyltetrahydrofolate + H2O <=> 10-Formyltetrahydrofolate + H+ (R01655, EC 3.5.4.9). Catalysed by methylenetetrahydrofolate dehydrogenase (NADP+) / methenyltetrahydrofolate cyclohydrolase: QUY26_14890.
Step 4: 10-Formyltetrahydrofolate => Tetrahydrofolate. Reaction R00943. No gene is listed for this step.

Further reactions:
  (1R,6R)-6-Hydroxy-2-succinylcyclohexa-2,4-diene-1-carboxylate => 2-Succinylbenzoate. 2-Succinylbenzoate + H2O <=> (1R,6R)-6-Hydroxy-2-succinylcyclohexa-2,4-diene-1-carboxylate (R04031, EC 4.2.1.113). Catalysed by o-succinylbenzoate synthase: menC (QUY26_38495).
  Demethylmenaquinol => Menaquinol. Demethylmenaquinol + S-Adenosyl-L-methionine <=> Menaquinol + S-Adenosyl-L-homocysteine (R09736, EC 2.1.1.163). Catalysed by demethylmenaquinone methyltransferase / 2-methoxy-6-polyprenyl-1,4-benzoquinol methylase: QUY26_15960.
  4-Hydroxybenzoate + all-trans-Polyprenyl diphosphate => 4-Hydroxy-3-polyprenylbenzoate. all-trans-Polyprenyl diphosphate + 4-Hydroxybenzoate <=> 4-Hydroxy-3-polyprenylbenzoate + Diphosphate (R05000, EC 2.5.1.39). Catalysed by 4-hydroxybenzoate polyprenyltransferase: mqnP (QUY26_16290).
  4-Hydroxy-3-polyprenylbenzoate => 2-Polyprenylphenol. 2-Polyprenylphenol + CO2 <=> 4-Hydroxy-3-polyprenylbenzoate (R04985, EC 4.1.1.98). Catalysed by 4-hydroxy-3-polyprenylbenzoate decarboxylase: QUY26_16295; flavin prenyltransferase: QUY26_16285.
  2-Methoxy-6-all-trans-polyprenyl-1,4-benzoquinol => 5-Methoxy-2-methyl-3-(all-trans-polyprenyl)benzene-1,4-diol. S-Adenosyl-L-methionine + 2-Methoxy-6-all-trans-polyprenyl-1,4-benzoquinol <=> S-Adenosyl-L-homocysteine + 5-Methoxy-2-methyl-3-(all-trans-polyprenyl)benzene-1,4-diol (R09737, EC 2.1.1.201). Catalysed by demethylmenaquinone methyltransferase / 2-methoxy-6-polyprenyl-1,4-benzoquinol methylase: QUY26_15960.
  D-Fructose 6-phosphate => D-Mannose 6-phosphate. D-Mannose 6-phosphate <=> D-Fructose 6-phosphate (R00772, EC 5.3.1.8). Catalysed by mannose-6-phosphate isomerase: manA (QUY26_24080).
  D-Mannose 1-phosphate => GDP-mannose. GTP + D-Mannose 1-phosphate <=> Diphosphate + GDP-mannose (R00885, EC 2.7.7.13). Catalysed by mannose-1-phosphate guanylyltransferase: QUY26_24010.
  D-Glucose 1-phosphate => UDP-glucose. UTP + D-Glucose 1-phosphate <=> Diphosphate + UDP-glucose (R00289, EC 2.7.7.9). Catalysed by UTP--glucose-1-phosphate uridylyltransferase: galU (QUY26_23165).
  UDP-glucose => UDP-glucuronate. UDP-glucose + H2O + 2 NAD+ <=> UDP-glucuronate + 2 NADH + 2 H+ (R00286, EC 1.1.1.22). Catalysed by UDPglucose 6-dehydrogenase: QUY26_23940.
  2-Oxo-3-hydroxy-4-phosphobutanoate <=> O-Phospho-4-hydroxy-L-threonine. O-Phospho-4-hydroxy-L-threonine + 2-Oxoglutarate <=> 2-Oxo-3-hydroxy-4-phosphobutanoate + L-Glutamate (R05085, EC 2.6.1.52). Catalysed by phosphoserine aminotransferase: serC (QUY26_22280).
  Pyridoxine phosphate => Pyridoxal phosphate. Pyridoxine phosphate + Oxygen <=> Hydrogen peroxide + Pyridoxal phosphate (R00278, EC 1.4.3.5). Catalysed by pyridoxamine 5'-phosphate oxidase: pdxH (QUY26_22340), QUY26_22590.
  (2S)-2-Phospholactate => (2S)-Lactyl-2-diphospho-5'-guanosine. (2S)-2-Phospholactate + GTP <=> (2S)-Lactyl-2-diphospho-5'-guanosine + Diphosphate (R09397, EC 2.7.7.68). Catalysed by 2-phospho-L-lactate/phosphoenolpyruvate guanylyltransferase: cofC (QUY26_10565).
  (2S)-Lactyl-2-diphospho-5'-guanosine + 7,8-Didemethyl-8-hydroxy-5-deazariboflavin => Coenzyme F420-0. 7,8-Didemethyl-8-hydroxy-5-deazariboflavin + (2S)-Lactyl-2-diphospho-5'-guanosine <=> Coenzyme F420-0 + GMP (R09398, EC 2.7.8.28). Catalysed by LPPG:FO 2-phospho-L-lactate transferase: cofD (QUY26_24025).
  (2R)-O-Phospho-3-sulfolactate => (2R)-3-Sulfolactate. (2R)-O-Phospho-3-sulfolactate + H2O <=> (2R)-3-Sulfolactate + Orthophosphate (R05789, EC 3.1.3.71). Catalysed by 2-phosphosulfolactate phosphatase: QUY26_11655.
  3-Aminopropanal => beta-Alanine. 3-Aminopropanal + NAD+ + H2O <=> beta-Alanine + NADH + H+ (R00904, EC 1.2.1.3). Catalysed by aldehyde dehydrogenase (NAD+): QUY26_14160, QUY26_17055, QUY26_28370, QUY26_32145, QUY26_36430, QUY26_39420.
  8-Amino-7-(carboxyamino)nonanoate => Dethiobiotin. 8-Amino-7-(carboxyamino)nonanoate + ATP <=> Dethiobiotin + ADP + Orthophosphate (R12934, EC 6.3.3.3). Catalysed by dethiobiotin synthetase: bioD.
  L-Glutamate => gamma-L-Glutamyl-L-cysteine. ATP + L-Glutamate + L-Cysteine <=> ADP + Orthophosphate + gamma-L-Glutamyl-L-cysteine (R00894, EC 6.3.2.2). Catalysed by glutamate---cysteine ligase: egtA (QUY26_04210).
  D-Ribose 5-phosphate + D-Glyceraldehyde 3-phosphate + L-Glutamine => Pyridoxal phosphate. D-Ribose 5-phosphate + D-Glyceraldehyde 3-phosphate + L-Glutamine <=> Pyridoxal phosphate + L-Glutamate + 3 H2O + Orthophosphate (R10089, EC 4.3.3.6). Catalysed by pyridoxal 5'-phosphate synthase pdxS subunit: pdxS (QUY26_33490); pyridoxal 5'-phosphate synthase pdxT subunit: pdxT (QUY26_33495).
  Chorismate => 4-Amino-4-deoxychorismate. Chorismate + L-Glutamine <=> 4-Amino-4-deoxychorismate + L-Glutamate (R01716, EC 2.6.1.85). Catalysed by para-aminobenzoate synthetase component II: QUY26_19230; para-aminobenzoate synthetase component I: QUY26_33365; para-aminobenzoate synthetase: pabB (QUY26_05110).
  Phylloquinone => Phylloquinol. Phylloquinone + NADH + H+ <=> Phylloquinol + NAD+ (R03816, EC 1.6.5.2). Catalysed by NAD(P)H dehydrogenase (quinone): QUY26_03495; NAD(P)H dehydrogenase (quinone): QUY26_10465; NAD(P)H dehydrogenase (quinone): QUY26_15725, QUY26_20030.
  Heme => Heme O. Heme + H2O + trans,trans-Farnesyl diphosphate <=> Heme O + Diphosphate (R07411, EC 2.5.1.141). Catalysed by heme o synthase: QUY26_30680.
  Heme O => Heme A. Heme O + H2O + 2 Acceptor <=> Heme A + 2 Reduced acceptor (R07412, EC 1.17.99.9). Catalysed by heme a synthase: QUY26_30700.
  GTP => 7,8-Dihydroneopterin 3'-triphosphate. GTP + H2O <=> 7,8-Dihydroneopterin 3'-triphosphate + Formate (R00424, EC 3.5.4.16). Catalysed by GTP cyclohydrolase IA: folE.
  4-Methyl-5-(2-phosphooxyethyl)thiazole + 4-Amino-5-hydroxymethyl-2-methylpyrimidine diphosphate => Thiamin monophosphate. 4-Amino-5-hydroxymethyl-2-methylpyrimidine diphosphate + 4-Methyl-5-(2-phosphooxyethyl)thiazole <=> Diphosphate + Thiamin monophosphate (R03223, EC 2.5.1.3). Catalysed by thiamine-phosphate pyrophosphorylase: thiE.
  Menaquinone => Menaquinol. Menaquinone + H+ + NADH <=> Menaquinol + NAD+ (R02964, EC 1.6.5.2). Catalysed by NAD(P)H dehydrogenase (quinone): QUY26_03495; NAD(P)H dehydrogenase (quinone): QUY26_10465; NAD(P)H dehydrogenase (quinone): QUY26_15725, QUY26_20030.
  NAD+ => NADP+. ATP + NAD+ <=> ADP + NADP+ (R00104, EC 2.7.1.23). Catalysed by NAD+ kinase: QUY26_31595.
  Dihydrofolate <=> Folate. Dihydrofolate + NAD+ <=> Folate + NADH + H+ (R02235, EC 1.5.1.3). Catalysed by dihydrofolate reductase: QUY26_00870.
  Folate => Tetrahydrofolate. Tetrahydrofolate + 2 NAD+ <=> Folate + 2 NADH + 2 H+ (R00937, EC 1.5.1.3). Catalysed by dihydrofolate reductase: QUY26_00870.
  Tetrahydrofolate <=> THF-L-glutamate. ATP + Tetrahydrofolate + L-Glutamate <=> ADP + Orthophosphate + THF-L-glutamate (R00942, EC 6.3.2.17). Catalysed by dihydrofolate synthase / folylpolyglutamate synthase: QUY26_26320.
  Folate => Tetrahydrofolate. Tetrahydrofolate + 2 NADP+ <=> Folate + 2 NADPH + 2 H+ (R00940, EC 1.5.1.3). Catalysed by dihydrofolate reductase: QUY26_00870.
  Dihydrofolate <=> Folate. Dihydrofolate + NADP+ <=> Folate + NADPH + H+ (R02236, EC 1.5.1.3). Catalysed by dihydrofolate reductase: QUY26_00870.
  4-Amino-5-hydroxymethyl-2-methylpyrimidine => 4-Amino-2-methyl-5-(phosphooxymethyl)pyrimidine. ATP + 4-Amino-5-hydroxymethyl-2-methylpyrimidine <=> ADP + 4-Amino-2-methyl-5-(phosphooxymethyl)pyrimidine (R03471, EC 2.7.1.49). Catalysed by hydroxymethylpyrimidine/phosphomethylpyrimidine kinase: thiD.
  Enzyme N6-(dihydrolipoyl)lysine <=> Enzyme N6-(lipoyl)lysine. Enzyme N6-(dihydrolipoyl)lysine + NAD+ <=> Enzyme N6-(lipoyl)lysine + NADH + H+ (R07618, EC 1.8.1.4). Catalysed by dihydrolipoyl dehydrogenase: lpdA (QUY26_29220), lpdA (QUY26_35390).
  L-Methionine => S-Adenosyl-L-methionine. Orthophosphate + Diphosphate + S-Adenosyl-L-methionine <=> ATP + L-Methionine + H2O (R00177, EC 2.5.1.6). Catalysed by S-adenosylmethionine synthetase: metK (QUY26_11375), QUY26_17375, metK (QUY26_33745).
  Nicotinamide => Nicotinate. Nicotinamide + H2O <=> Nicotinate + Ammonia (R01268, EC 3.5.1.19). Catalysed by nicotinamidase/pyrazinamidase: QUY26_24760.
  Nicotinate => Nicotinate D-ribonucleotide. Nicotinate D-ribonucleotide + Diphosphate + ADP + Orthophosphate <=> Nicotinate + 5-Phospho-alpha-D-ribose 1-diphosphate + ATP + H2O + H+ (R01724, EC 6.3.4.21). Catalysed by nicotinate phosphoribosyltransferase: QUY26_24765.
  Cob(I)alamin => Cobamide coenzyme. ATP + Cob(I)alamin <=> Triphosphate + Cobamide coenzyme (R01492, EC 2.5.1.17). Catalysed by cob(I)alamin adenosyltransferase: QUY26_11825; cob(I)alamin adenosyltransferase: cobO.
  3-(4-Hydroxyphenyl)pyruvate => Homogentisate. 3-(4-Hydroxyphenyl)pyruvate + Oxygen <=> Homogentisate + CO2 (R02521, EC 1.13.11.27). Catalysed by 4-hydroxyphenylpyruvate dioxygenase: hppD (QUY26_24715).
  L-Cysteine => [Enzyme]-S-sulfanylcysteine. [Enzyme]-cysteine + L-Cysteine <=> [Enzyme]-S-sulfanylcysteine + L-Alanine (R07460, EC 2.8.1.7). Catalysed by cysteine desulfurase: QUY26_11050, dndA (QUY26_17345), QUY26_29330.
  7,8-Dihydrobiopterin => Tetrahydrobiopterin. Tetrahydrobiopterin + NADP+ <=> 7,8-Dihydrobiopterin + NADPH + H+ (R11765, EC 1.5.1.3). Catalysed by dihydrofolate reductase: QUY26_00870.
  THF-polyglutamate <=> THF-polyglutamate. ATP + THF-polyglutamate(n) + L-Glutamate <=> ADP + Orthophosphate + THF-polyglutamate(n+1) (R04241, EC 6.3.2.17). Catalysed by dihydrofolate synthase / folylpolyglutamate synthase: QUY26_26320.

Modules complete in this genome:
  Tetrahydrofolate biosynthesis, GTP => THF (M00126)
  Adenine ribonucleotide biosynthesis, IMP => ADP,ATP (M00049)
  Pyrimidine ribonucleotide biosynthesis, UMP => UDP/UTP,CDP/CTP (M00052)
  NAD biosynthesis, aspartate => quinolinate => NAD (M00115)
  Pantothenate biosynthesis, valine/L-aspartate => pantothenate (M00119)
  Coenzyme A biosynthesis, pantothenate => CoA (M00120)
  Cobalamin biosynthesis, cobyrinate a,c-diamide => cobalamin (M00122)
  Biotin biosynthesis, pimeloyl-ACP/CoA => biotin (M00123)
  Siroheme biosynthesis, glutamyl-tRNA => siroheme (M00846)
  Lipoic acid biosynthesis, plants and bacteria, octanoyl-ACP => dihydrolipoyl-E2/H (M00881)
  Heme biosynthesis, bacteria, glutamyl-tRNA => coproporphyrin III => heme (M00926)
  Pyridoxal phosphate biosynthesis, R5P + glyceraldehyde-3P + glutamine => pyridoxal-P (M00916)
  Menaquinone biosynthesis, futalosine pathway (M00930)
